Path2Models BMID000000142550: Citrate cycle (TCA cycle)
Organism: Lactobacillus rhamnosus ATCC 8530
17 reactions and 14 genes.
The model assigns no subsystems; reactions are grouped by the KEGG pathway of their KEGG reaction, so a group may be only a fragment of its pathway. Arrows are two-way because the pipeline did not curate directions.

1. Succinate:ubiquinone oxidoreductase, EC 1.3.5.1
   succinate(2-) + Ubiquinone <-> Ubiquinol + fumarate(2-)  (intracellular)
   Genes: LRHK_437

2. (S)-malate hydro-lyase (fumarate-forming), EC 4.2.1.2
   H2O + fumarate(2-) <-> (S)-malate  (intracellular)
   Genes: LRHK_2417

3. pyruvate:thiamin diphosphate acetaldehydetransferase (decarboxylating), EC 1.2.4.1, 2.2.1.6, 4.1.1.1
   H(+) + H(+) + pyruvate + Thiamine diphosphate <-> CO(2) + 2-Hydroxyethyl-ThPP  (intracellular)
   Genes: LRHK_1310 or LRHK_1311 or LRHK_1881 or LRHK_1312 or LRHK_1313

4. R03270, EC 1.2.4.1
   H(+) + [Dihydrolipoyllysine-residue acetyltransferase] S-acetyldihydrolipoyllysine + Thiamine diphosphate <-> 2-Hydroxyethyl-ThPP + Enzyme N6-(lipoyl)lysine  (intracellular)
   Genes: LRHK_1310 or LRHK_1311 or LRHK_1312 or LRHK_1313

5. enzyme N6-(dihydrolipoyl)lysine:NAD+ oxidoreductase, EC 1.8.1.4
   H(+) + NADH(2-) + Enzyme N6-(lipoyl)lysine <-> dihydrolipoylprotein + NAD(+)  (intracellular)
   Genes: LRHK_1313 or LRHK_1310 or LRHK_1311 or LRHK_1312

6. acetyl-CoA:enzyme N6-(dihydrolipoyl)lysine S-acetyltransferase, EC 2.3.1.12
   dihydrolipoylprotein + acetyl-CoA(4-) <-> CoA + [Dihydrolipoyllysine-residue acetyltransferase] S-acetyldihydrolipoyllysine  (intracellular)
   Genes: LRHK_1312 or LRHK_1310 or LRHK_1311 or LRHK_1313

7. succinyl-CoA:enzyme N6-(dihydrolipoyl)lysine S-succinyltransferase, EC 2.3.1.61
   dihydrolipoylprotein + succinyl-CoA(5-) <-> CoA + [Dihydrolipoyllysine-residue succinyltransferase] S-succinyldihydrolipoyllysine  (intracellular)
   Genes: LRHK_1313

8. R03316, EC 1.2.4.2
   [Dihydrolipoyllysine-residue succinyltransferase] S-succinyldihydrolipoyllysine + Thiamine diphosphate <-> 3-Carboxy-1-hydroxypropyl-ThPP + Enzyme N6-(lipoyl)lysine  (intracellular)
   Genes: LRHK_1313

9. R00621, EC 1.2.4.2
   2 H(+) + 2-oxoglutarate + Thiamine diphosphate <-> CO(2) + 3-Carboxy-1-hydroxypropyl-ThPP  (intracellular)
   Genes: LRHK_1313

10. ATP:oxaloacetate carboxy-lyase (transphosphorylating;phosphoenolpyruvate-forming), EC 4.1.1.49
   CO(2) + ADP + phosphoenolpyruvate <-> ATP + oxaloacetate  (intracellular)
   Genes: LRHK_1852

11. Pyruvate:carbon-dioxide ligase (ADP-forming), EC 6.4.1.1
   pyruvate + ATP + bicarbonate <-> H(+) + oxaloacetate + ADP + phosphate  (intracellular)
   Genes: LRHK_1321 or LRHK_1898 or LRHK_1906

12. GTP:oxaloacetate carboxy-lyase (adding GTP;phosphoenolpyruvate-forming), EC 4.1.1.32
   H(+) + oxaloacetate + GTP <-> CO(2) + GDP(2-) + phosphoenolpyruvate  (intracellular)
   Genes: LRHK_1852

13. pyruvate:ferredoxin 2-oxidoreductase (CoA-acetylating), EC 1.2.7.-, 1.2.7.1
   H(+) + CO(2) + reduced ferredoxin + acetyl-CoA(4-) <-> CoA + oxidized ferredoxin + pyruvate  (intracellular)
   Genes: LRHK_1310 or LRHK_1311 or LRHK_1312 or LRHK_1313

14. 2-oxoglutarate:ferredoxin oxidoreductase (decarboxylating), EC 1.2.7.3
   2 H(+) + CO(2) + 2 reduced ferredoxin + succinyl-CoA(5-) <-> CoA + 2 oxidized ferredoxin + 2-oxoglutarate  (intracellular)
   Genes: LRHK_1313

15. ITP:oxaloacetate carboxy-lyase (adding ITP; phosphoenolpyruvate-forming), EC 4.1.1.32, 4.1.1.49
   H(+) + CO(2) + phosphoenolpyruvate + IDP <-> ITP(3-) + oxaloacetate  (intracellular)
   Genes: LRHK_1852

16. acetyl-CoA:oxaloacetate C-acetyltransferase (thioester-hydrolysing), EC 2.3.3.1, 2.3.3.3, 4.1.3.7
   H2O + acetyl-CoA(4-) + oxaloacetate <-> H(+) + CoA + citrate  (intracellular)
   Genes: LRHK_1900 or LRHK_1901 or LRHK_1902

17. acetyl-CoA:oxaloacetate C-acetyltransferase [(pro-S)-carboxymethyl-forming, ADP-phosphorylating], EC 2.3.3.8, 4.1.3.6
   CoA + citrate + ATP <-> acetyl-CoA(4-) + oxaloacetate + ADP + phosphate  (intracellular)
   Genes: LRHK_1900 or LRHK_1901 or LRHK_1902

Genes: LRHK_1310, LRHK_1311, LRHK_1881, LRHK_1312, LRHK_1313, LRHK_1852, LRHK_2417, LRHK_1321, LRHK_1898, LRHK_1906, LRHK_437, LRHK_1900, LRHK_1901, LRHK_1902